# Ribosome - Acinetobacter sp. Ac-14
KEGG pathway acic03010
Organism: Acinetobacter sp. Ac-14 (Prokaryotes > Bacteria > other Gammaproteobacteria > Acinetobacter)
Projected from a reference pathway through KEGG orthologs, so not all of it need apply to this organism.
Only part of this genome's gene assignments is listed here.
Class: Genetic Information Processing > Translation

Genes:
rplA (IOD65_18250): large subunit ribosomal protein L1 [K02863]
rplJ (IOD65_18245): large subunit ribosomal protein L10 [K02864]
rplK (IOD65_18255): large subunit ribosomal protein L11 [K02867]
rplN (IOD65_03130): large subunit ribosomal protein L14 [K02874]
rplO (IOD65_03175): large subunit ribosomal protein L15 [K02876]
rplP (IOD65_03115): large subunit ribosomal protein L16 [K02878]
rplQ (IOD65_03210): large subunit ribosomal protein L17 [K02879]
rplR (IOD65_03160): large subunit ribosomal protein L18 [K02881]
rplT (IOD65_16555): large subunit ribosomal protein L20 [K02887]
rplU (IOD65_04860): large subunit ribosomal protein L21 [K02888]
rplV (IOD65_03105): large subunit ribosomal protein L22 [K02890]
rplW (IOD65_03090): large subunit ribosomal protein L23 [K02892]
rplX (IOD65_03135): large subunit ribosomal protein L24 [K02895]
rplY (IOD65_15540): large subunit ribosomal protein L25 [K02897]
rpmA (IOD65_04865): large subunit ribosomal protein L27 [K02899]
rpmB (IOD65_17400): large subunit ribosomal protein L28 [K02902]
rpmC (IOD65_03120): large subunit ribosomal protein L29 [K02904]
rplC (IOD65_03080): large subunit ribosomal protein L3 [K02906]
rpmD (IOD65_03170): large subunit ribosomal protein L30 [K02907]
rpmE (IOD65_06470): 50S ribosomal protein L31 [K02909]
rpmF (IOD65_15600): large subunit ribosomal protein L32 [K02911]
rpmG (IOD65_17405): large subunit ribosomal protein L33 [K02913]
rpmH (IOD65_00965): large subunit ribosomal protein L34 [K02914]
rpmI (IOD65_16560): large subunit ribosomal protein L35 [K02916]
rpmJ (IOD65_03185): large subunit ribosomal protein L36 [K02919]
rplE (IOD65_03140): large subunit ribosomal protein L5 [K02931]
rplL (IOD65_18240): large subunit ribosomal protein L7/L12 [K02935]
rplI (IOD65_07635): large subunit ribosomal protein L9 [K02939]
rpsA (IOD65_10980): small subunit ribosomal protein S1 [K02945]
rpsK (IOD65_03195): small subunit ribosomal protein S11 [K02948]
rpsL (IOD65_15365): small subunit ribosomal protein S12 [K02950]
rpsM (IOD65_03190): small subunit ribosomal protein S13 [K02952]
rpsN (IOD65_03145): small subunit ribosomal protein S14 [K02954]
rpsO (IOD65_17850): small subunit ribosomal protein S15 [K02956]
rpsP (IOD65_02655): small subunit ribosomal protein S16 [K02959]
rpsQ (IOD65_03125): small subunit ribosomal protein S17 [K02961]
rpsR (IOD65_07640): small subunit ribosomal protein S18 [K02963]
rpsS (IOD65_03100): small subunit ribosomal protein S19 [K02965]
rpsB (IOD65_06835): small subunit ribosomal protein S2 [K02967]
rpsU (IOD65_07225): small subunit ribosomal protein S21 [K02970]
rpsC (IOD65_03110): small subunit ribosomal protein S3 [K02982]
rpsD (IOD65_03200): small subunit ribosomal protein S4 [K02986]
rpsE (IOD65_03165): small subunit ribosomal protein S5 [K02988]
rpsF (IOD65_07645): small subunit ribosomal protein S6 [K02990]
rpsG (IOD65_15360): small subunit ribosomal protein S7 [K02992]
rpsH (IOD65_03150): small subunit ribosomal protein S8 [K02994]
rpsI (IOD65_03520): small subunit ribosomal protein S9 [K02996]
